One subsystem of KBase model GCF_000012585.1, a genome-scale metabolic model of Chlorobium chlorochromatii CaD3: 8 reactions and 5 genes.
The model file names no subsystems; reactions are grouped by the subsystem or pathway that their identifiers have in BiGG, VMH, KEGG or MetaCyc, so a group may be only a fragment of its pathway.

1. LL-2,6-Diaminoheptanedioate 2-epimerase, EC 5.1.1.7
   LL-2,6-Diaminopimelate ⇌ meso-2,6-Diaminopimelate  (cytosol)
   Genes: CAG_RS01805

2. UDP-N-acetylmuramoyl-L-alanyl-D-glutamate:(L)-meso-2,6-diaminoheptanedioate gamma-ligase (ADP-forming), EC 6.3.2.13
   ATP + meso-2,6-Diaminopimelate + UDP-N-acetylmuramoyl-L-alanyl-D-glutamate → ADP + Phosphate + H+ + UDP-N-acetylmuramoyl-L-alanyl-D-gamma-glutamyl-meso-2-6-diaminopimelate  (cytosol)
   Genes: CAG_RS00270

3. UDP-N-acetylmuramoyl-L-alanyl-D-glutamyl-meso-2,6-diaminoheptanedioate:D-alanyl-D-alanine ligase(ADP-forming), EC 6.3.2.10, 6.3.2.15
   ATP + Ala-Ala + UDP-N-acetylmuramoyl-L-alanyl-D-gamma-glutamyl-meso-2-6-diaminopimelate → ADP + Phosphate + H+ + UDP-N-acetylmuramoyl-L-alanyl-D-glutamyl-6-carboxy-L-lysyl-D-alanyl- D-alanine  (cytosol)

4. meso-2,6-diaminoheptanedioate carboxy-lyase (L-lysine-forming), EC 4.1.1.20
   H+ + meso-2,6-Diaminopimelate → CO2 + L-Lysine  (cytosol)
   Genes: CAG_RS05785

5. rxn03012, EC 3.5.99.-
   L-2-Amino-6-oxopimelate → H2O + H+ + tetrahydrodipicolinate  (cytosol)

6. Succinyl-CoA:2,3,4,5-tetrahydropyridine-2,6-dicarboxylate N-succinyltransferase, EC 2.3.1.117
   CoA + N-Succinyl-L-2-amino-6-oxopimelate → H2O + Succinyl-CoA + tetrahydrodipicolinate  (cytosol)
   Genes: CAG_RS10360

7. acetyl-CoA:2-oxoglutarate C-acetyltransferase (thioester-hydrolysing, carboxymethyl forming), EC 2.3.3.14, 4.1.3.21
   H2O + Acetyl-CoA + 2-Oxoglutarate → CoA + H+ + Homocitrate  (cytosol)
   Genes: CAG_RS06430

8. 2,3,4,5-Tetrahydrodipicolinate:NADP+ oxidoreductase, EC 1.3.1.26
   NADPH + H+ + Dihydrodipicolinate → NADP + tetrahydrodipicolinate  (cytosol)

Genes: CAG_RS01805, CAG_RS00270, CAG_RS05785, CAG_RS10360, CAG_RS06430

Subsystem: Lysine biosynthesis